One subsystem of Bacillus_subtilis_subsp._subtilis_str._168_SEED_model (yw595/SEED), a genome-scale metabolic model of Bacillus subtilis subsp. subtilis str. 168: 16 reactions and 12 genes.

- H2O + GTP -> Formamidopyrimidine nucleoside triphosphate in the cytosol. GTP 7,8-8,9-dihydrolase (EC 3.5.4.16), encoded by (peg.2282) or (peg.335).
- H2O + Formamidopyrimidine nucleoside triphosphate <-> Formate + H+ + 2,5-Diaminopyrimidine nucleoside triphosphate in the cytosol. Formamidopyrimidine nucleoside triphosphate 7,8-8,9-dihydrolase (EC 3.5.4.16), encoded by (peg.2282) or (peg.335).
- 2,5-Diaminopyrimidine nucleoside triphosphate <-> 2,5-Diamino-6-(5'-triphosphoryl-3',4'-trihydroxy-2'-oxopentyl)- amino-4-oxopyrimidine in the cytosol. GTP 7,8-8,9-dihydrolase (EC 3.5.4.16), encoded by (peg.2282) or (peg.335).
- 2,5-Diamino-6-(5'-triphosphoryl-3',4'-trihydroxy-2'-oxopentyl)- amino-4-oxopyrimidine -> H2O + 7,8-Dihydroneopterin 3'-triphosphate in the cytosol. 2-Amino-4-hydroxy-6-(erythro-1,2,3-trihydroxypropyl) (EC 3.5.4.16), encoded by (peg.2282) or (peg.335).
- Dihydroneopterin <-> Glycolaldehyde + 6-hydroxymethyl dihydropterin in the cytosol. 2-Amino-4-hydroxy-6-(D-erythro-1,2,3-trihydroxypropyl)-7,8- (EC 4.1.2.25), encoded by peg.78.
- ATP + 6-hydroxymethyl dihydropterin <-> AMP + 2-Amino-4-hydroxy-6-hydroxymethyl-7-8-dihydropteridinediphosphate in the cytosol. ATP:2-amino-4-hydroxy-6-hydroxymethyl-7,8-dihydropteridine (EC 2.7.6.3), encoded by peg.79.
- ABEE + 2-Amino-4-hydroxy-6-hydroxymethyl-7-8-dihydropteridinediphosphate -> PPi + Dihydropteroate in the cytosol. 2-Amino-4-hydroxy-6-hydroxymethyl-7,8-dihydropteridine- (EC 2.5.1.15), encoded by peg.77.
- ABEE + 6-hydroxymethyl dihydropterin <-> H2O + Dihydropteroate in the cytosol. 2-Amino-4-hydroxy-6-hydroxymethyl-7,8-dihydropteridine:4- (EC 2.5.1.15), encoded by peg.77.
- ATP + L-Glutamate + Dihydropteroate -> ADP + Phosphate + H+ + Dihydrofolate in the cytosol. 7,8-dihydropteroate:L-glutamate ligase (ADP-forming) (EC 6.3.2.17), encoded by peg.2811.
- NADP + Tetrahydrofolate <-> NADPH + H+ + Dihydrofolate in the cytosol. 5,6,7,8-Tetrahydrofolate:NADP+ oxidoreductase (EC 1.5.1.3), encoded by peg.2187.
- NADP + Dihydrofolate <-> NADPH + H+ + Folate in the cytosol. Dihydrofolate:NADP+ oxidoreductase (EC 1.5.1.3), encoded by peg.2187.
- H2O + Glycine + 5-10-Methylenetetrahydrofolate <-> L-Serine + Tetrahydrofolate in the cytosol. 5,10-Methylenetetrahydrofolate:glycine hydroxymethyltransferase (EC 2.1.2.1), encoded by peg.3697.
- ATP + L-Glutamate + Tetrahydrofolate -> ADP + Phosphate + H+ + THF-L-glutamate in the cytosol. Tetrahydrofolate:L-glutamate gamma-ligase (ADP-forming) (EC 6.3.2.17), encoded by peg.2811.
- NADP + 5-10-Methylenetetrahydrofolate <-> NADPH + 5-10-Methenyltetrahydrofolate in the cytosol. 5,10-methylenetetrahydrofolate:NADP+ oxidoreductase (EC 1.5.1.5), encoded by peg.2435.
- L-Glutamine + Chorismate <-> L-Glutamate + ADC in the cytosol. chorismate:L-glutamine aminotransferase (EC 2.6.1.85), encoded by peg.74 and peg.75.
- ADC -> Pyruvate + H+ + ABEE in the cytosol. 4-amino-4-deoxychorismate pyruvate-lyase (EC 4.1.3.38), encoded by peg.76.

Subsystem: Folate Biosynthesis